Metabolic pathways - Auricularia subglabra (part 5 of 9)
KEGG pathway adl01100
Organism: Auricularia subglabra (Eukaryotes > Fungi > Basidiomycetes > Agaricomycetes)
Genes are placed on KEGG's reference pathway by orthology. The organism may not use every step.

[Molybdenum cofactor biosynthesis, GTP => molybdenum cofactor (module M00880, partly present)]
5. Adenylated molybdopterin <=> Molybdoenzyme molybdenum cofactor. Adenylated molybdopterin + Molybdate <=> Molybdoenzyme molybdenum cofactor + AMP + H2O (R09735, EC 2.10.1.1). Catalysed by gephyrin: AURDEDRAFT_53631.

[Betaine degradation, bacteria, betaine => pyruvate (module M00975, partly present)]
1. Betaine <=> N,N-Dimethylglycine. Reaction R13016. No gene is listed for this step.
2. N,N-Dimethylglycine <=> Sarcosine. Reaction R01564 or R01565 or R13028. No gene is listed for this step.
3. Sarcosine <=> Glycine. Sarcosine + H2O + Oxygen <=> Glycine + Formaldehyde + Hydrogen peroxide (R00610, EC 1.5.3.1). Catalysed by sarcosine oxidase / L-pipecolate oxidase: AURDEDRAFT_116268.
4. Glycine <=> L-Serine. Reaction R00945 (AURDEDRAFT_107338), as in step 1 of module M00141.
5. L-Serine <=> Pyruvate. L-Serine <=> Pyruvate + Ammonia (R00220, EC 4.3.1.17, 4.3.1.19). Catalysed by threonine dehydratase: AURDEDRAFT_105999, AURDEDRAFT_115027, AURDEDRAFT_89462; L-serine/L-threonine ammonia-lyase: AURDEDRAFT_184100, AURDEDRAFT_91309.

[Proline metabolism (module M00972, partly present)]
1. L-Ornithine <=> L-Glutamate 5-semialdehyde. L-Ornithine + 2-Oxoglutarate <=> L-Glutamate 5-semialdehyde + L-Glutamate (R00667, EC 2.6.1.13). Catalysed by ornithine--oxo-acid transaminase: AURDEDRAFT_114619.
2. L-Glutamate 5-semialdehyde <=> (S)-1-Pyrroline-5-carboxylate. L-Glutamate 5-semialdehyde <=> (S)-1-Pyrroline-5-carboxylate + H2O (R03314). Non-enzymatic.
3. (S)-1-Pyrroline-5-carboxylate <=> L-Proline. L-Proline + NAD+ <=> (S)-1-Pyrroline-5-carboxylate + NADH + H+ (R01248, EC 1.5.1.2). Catalysed by pyrroline-5-carboxylate reductase: AURDEDRAFT_142072. Alternatively: L-Proline + NADP+ <=> (S)-1-Pyrroline-5-carboxylate + NADPH + H+ (R01251, EC 1.5.1.2). Catalysed by pyrroline-5-carboxylate reductase: AURDEDRAFT_142072.
4. L-Proline <=> (S)-1-Pyrroline-5-carboxylate. Reaction R01253. No gene is listed for this step.

[Guanine ribonucleotide degradation, GMP => Urate (module M00959, partly present)]
1. GMP <=> Guanosine. GMP + H2O <=> Guanosine + Orthophosphate (R01227, EC 3.1.3.5). Catalysed by 5'-nucleotidase: AURDEDRAFT_110945; 5'/3'-nucleotidase: AURDEDRAFT_144510, AURDEDRAFT_146397, AURDEDRAFT_163882, AURDEDRAFT_173752.
2. Guanosine <=> Guanine. Guanosine + Orthophosphate <=> Guanine + alpha-D-Ribose 1-phosphate (R02147, EC 2.4.2.1). Catalysed by purine-nucleoside phosphorylase: AURDEDRAFT_56618.
3. Guanine <=> Xanthine. Guanine + H2O <=> Xanthine + Ammonia (R01676, EC 3.5.4.3). Catalysed by guanine deaminase: AURDEDRAFT_179620, AURDEDRAFT_53142.
4. Xanthine <=> Urate. Reaction R02103 or R02107. No gene is listed for this step.

[GPI-anchor remodeling (module M00983, partly present)]
1. C22970 <=> C22971. C22970 + H2O <=> C22971 + Hexadecanoic acid (R13398, EC 3.-.-.-). Catalysed by GPI inositol-deacylase: AURDEDRAFT_133250.
2. C22971 <=> C22963. C22971 + H2O <=> C22963 + Ethanolamine phosphate (R13399, EC 3.1.-.-). Catalysed by ethanolamine phosphate phosphodiesterase: AURDEDRAFT_154879.
3. C22963 <=> C22964. C22963 + H2O <=> C22964 + Unsaturated fatty acid (R13394, EC 3.1.1.-). Catalysed by post-GPI attachment to proteins factor 3: AURDEDRAFT_80793.
4. C22964 <=> C22965. Reaction R13396. No gene is listed for this step.

[Serine biosynthesis, glycerate-3P => serine (module M00020, partly present)]
1. 3-Phospho-D-glycerate <=> 3-Phosphonooxypyruvate. 3-Phospho-D-glycerate + NAD+ <=> 3-Phosphonooxypyruvate + NADH + H+ (R01513, EC 1.1.1.95). Catalysed by D-3-phosphoglycerate dehydrogenase / 2-oxoglutarate reductase: AURDEDRAFT_51013.
2. 3-Phosphonooxypyruvate <=> O-Phospho-L-serine. O-Phospho-L-serine + 2-Oxoglutarate <=> 3-Phosphonooxypyruvate + L-Glutamate (R04173, EC 2.6.1.52). Catalysed by phosphoserine aminotransferase: AURDEDRAFT_110867.
3. O-Phospho-L-serine <=> L-Serine. Reaction R00582. No gene is listed for this step.

[Inositol phosphate metabolism, Ins(1,3,4)P3 => phytate (module M00132, partly present)]
1. 1D-myo-Inositol 1,3,4-trisphosphate <=> 1D-myo-Inositol 1,3,4,6-tetrakisphosphate. Reaction R03429. No gene is listed for this step.
2. 1D-myo-Inositol 1,3,4,6-tetrakisphosphate <=> 1D-myo-Inositol 1,3,4,5,6-pentakisphosphate. ATP + 1D-myo-Inositol 1,3,4,6-tetrakisphosphate <=> ADP + 1D-myo-Inositol 1,3,4,5,6-pentakisphosphate (R03478, EC 2.7.1.140). Catalysed by inositol-polyphosphate multikinase: AURDEDRAFT_183721.
3. 1D-myo-Inositol 1,3,4,5,6-pentakisphosphate <=> Phytic acid. Phytic acid + ADP <=> 1D-myo-Inositol 1,3,4,5,6-pentakisphosphate + ATP (R05202, EC 2.7.1.158). Catalysed by inositol-pentakisphosphate 2-kinase: AURDEDRAFT_54632.

[Catecholamine biosynthesis, tyrosine => dopamine => noradrenaline => adrenaline (module M00042, partly present)]
1. L-Tyrosine <=> 3,4-Dihydroxy-L-phenylalanine. L-Tyrosine + Oxygen <=> 3,4-Dihydroxy-L-phenylalanine + H2O (R00731, EC 1.14.18.1). Catalysed by tyrosinase: AURDEDRAFT_120413, AURDEDRAFT_130706, AURDEDRAFT_158568, AURDEDRAFT_162433, AURDEDRAFT_172710, AURDEDRAFT_179545, AURDEDRAFT_179828, AURDEDRAFT_181360.
2. 3,4-Dihydroxy-L-phenylalanine <=> Dopamine. 3,4-Dihydroxy-L-phenylalanine <=> Dopamine + CO2 (R02080, EC 4.1.1.28). Catalysed by aromatic-L-amino-acid/L-tryptophan decarboxylase: AURDEDRAFT_162130.
3. Dopamine <=> L-Noradrenaline. Reaction R02535. No gene is listed for this step.
4. L-Noradrenaline <=> L-Adrenaline. Reaction R02533. No gene is listed for this step.

[Glutathione biosynthesis, glutamate => glutathione (module M00118, partly present)]
1. L-Glutamate <=> gamma-L-Glutamyl-L-cysteine. ATP + L-Glutamate + L-Cysteine <=> ADP + Orthophosphate + gamma-L-Glutamyl-L-cysteine (R00894, EC 6.3.2.2). Catalysed by glutamate---cysteine ligase catalytic subunit: AURDEDRAFT_111295.
2. gamma-L-Glutamyl-L-cysteine <=> Glutathione. ATP + gamma-L-Glutamyl-L-cysteine + Glycine <=> ADP + Orthophosphate + Glutathione (R00497, EC 6.3.2.3). Catalysed by glutathione synthase: AURDEDRAFT_117060.

[Assimilatory nitrate reduction, nitrate => ammonia (module M00531, partly present)]
1. Nitrate <=> Nitrite. Nitrite + NAD+ + H2O <=> Nitrate + NADH + H+ (R00794, EC 1.7.1.1, 1.7.1.2). Catalysed by nitrate reductase (NAD(P)H): AURDEDRAFT_158237, AURDEDRAFT_174664, AURDEDRAFT_177759. Alternatively: Nitrite + NADP+ + H2O <=> Nitrate + NADPH + H+ (R00796, EC 1.7.1.2, 1.7.1.3). Catalysed by nitrate reductase (NAD(P)H): AURDEDRAFT_158237, AURDEDRAFT_174664, AURDEDRAFT_177759.
2. Nitrite <=> Ammonia. Reaction R00790 or R00787 or R00789. No gene is listed for this step.

[Phosphatidylcholine (PC) biosynthesis, choline => PC (module M00090, partly present)]
1. Choline <=> Choline phosphate. ATP + Choline <=> ADP + Choline phosphate (R01021, EC 2.7.1.32). Catalysed by choline kinase: AURDEDRAFT_109730.
2. Choline phosphate <=> CDP-choline. CTP + Choline phosphate <=> Diphosphate + CDP-choline (R01890, EC 2.7.7.15). Catalysed by choline-phosphate cytidylyltransferase: AURDEDRAFT_115620.
3. CDP-choline <=> Phosphatidylcholine. Reaction R01321. No gene is listed for this step.

[Phosphatidylethanolamine (PE) biosynthesis, ethanolamine => PE (module M00092, partly present)]
1. Ethanolamine <=> Ethanolamine phosphate. Reaction R01468. No gene is listed for this step.
2. Ethanolamine phosphate <=> CDP-ethanolamine. CTP + Ethanolamine phosphate <=> Diphosphate + CDP-ethanolamine (R02038, EC 2.7.7.14). Catalysed by ethanolamine-phosphate cytidylyltransferase: AURDEDRAFT_155446.
3. CDP-ethanolamine <=> Phosphatidylethanolamine. CDP-ethanolamine + 1,2-Diacyl-sn-glycerol <=> CMP + Phosphatidylethanolamine (R02057, EC 2.7.8.1). Catalysed by ethanolaminephosphotransferase: AURDEDRAFT_110921, AURDEDRAFT_114773.

[Further reactions]
* (25R)-3alpha,7alpha,12alpha-Trihydroxy-5beta-cholestan-26-oyl-CoA <=> (25S)-3alpha,7alpha,12alpha-Trihydroxy-5beta-cholestan-26-oyl-CoA (R08734, EC 5.1.99.4). Catalysed by alpha-methylacyl-CoA racemase: AURDEDRAFT_71492, AURDEDRAFT_71548.
* 3alpha,7alpha,12alpha-Trihydroxy-5beta-24-oxocholestanoyl-CoA <=> Choloyl-CoA. Propanoyl-CoA + Choloyl-CoA <=> CoA + 3alpha,7alpha,12alpha-Trihydroxy-5beta-24-oxocholestanoyl-CoA (R03719, EC 2.3.1.176). Catalysed by sterol carrier protein 2: AURDEDRAFT_109665.
* (25R)-3alpha,7alpha-Dihydroxy-5beta-cholestanoyl-CoA <=> (25S)-3alpha,7alpha-Dihydroxy-5beta-cholestanoyl-CoA (R08739, EC 5.1.99.4). Catalysed by alpha-methylacyl-CoA racemase: AURDEDRAFT_71492, AURDEDRAFT_71548.
* 3alpha,7alpha-Dihydroxy-5beta-24-oxocholestanoyl-CoA <=> Chenodeoxycholoyl-CoA. Propanoyl-CoA + Chenodeoxycholoyl-CoA <=> CoA + 3alpha,7alpha-Dihydroxy-5beta-24-oxocholestanoyl-CoA (R04811, EC 2.3.1.176). Catalysed by sterol carrier protein 2: AURDEDRAFT_109665.
* Cycloartenol <=> 24-Methylidenecycloartanol. Cycloartenol + S-Adenosyl-L-methionine <=> 24-Methylidenecycloartanol + S-Adenosyl-L-homocysteine (R07481, EC 2.1.1.41). Catalysed by sterol 24-C-methyltransferase: AURDEDRAFT_110716, AURDEDRAFT_121438, AURDEDRAFT_139717.
* Obtusifoliol <=> 4alpha-Methyl-5alpha-ergosta-8,14,24(28)-trien-3beta-ol. Obtusifoliol + 3 [Reduced NADPH---hemoprotein reductase] + 3 Oxygen <=> 4alpha-Methyl-5alpha-ergosta-8,14,24(28)-trien-3beta-ol + Formate + 3 [Oxidized NADPH---hemoprotein reductase] + 4 H2O (R05731, EC 1.14.14.154). Catalysed by sterol 14alpha-demethylase: AURDEDRAFT_112774, AURDEDRAFT_162003.
* Delta7-Avenasterol <=> 5-Dehydroavenasterol. Delta7-Avenasterol + 2 Ferrocytochrome b5 + Oxygen + 2 H+ <=> 5-Dehydroavenasterol + 2 Ferricytochrome b5 + 2 H2O (R07486, EC 1.14.19.20). Catalysed by Delta7-sterol 5-desaturase: AURDEDRAFT_112131.
* 3-Oxopropanoate <=> 3-Hydroxypropanoate. 3-Hydroxypropanoate + NADP+ <=> 3-Oxopropanoate + NADPH + H+ (R09289, EC 1.1.1.-). Catalysed by 3-hydroxy acid dehydrogenase / malonic semialdehyde reductase: AURDEDRAFT_114376.
* (3S)-Citramalyl-CoA <=> Acetyl-CoA + Pyruvate (R00237, EC 4.1.3.25). Catalysed by (S)-citramalyl-CoA lyase: AURDEDRAFT_69600.
* Lathosterol <=> 7-Dehydrocholesterol. Lathosterol + 2 Ferrocytochrome b5 + Oxygen + 2 H+ <=> 7-Dehydrocholesterol + 2 Ferricytochrome b5 + 2 H2O (R07215, EC 1.14.19.20). Catalysed by Delta7-sterol 5-desaturase: AURDEDRAFT_112131.
* OPC8-CoA <=> trans-2-Enoyl-OPC8-CoA. OPC8-CoA + FAD <=> trans-2-Enoyl-OPC8-CoA + FADH2 (R07888, EC 1.3.3.6). Catalysed by acyl-CoA oxidase: AURDEDRAFT_126490, AURDEDRAFT_142427, AURDEDRAFT_92585, AURDEDRAFT_99960.
* 3-Oxo-OPC8-CoA <=> OPC6-CoA. OPC6-CoA + Acetyl-CoA <=> CoA + 3-Oxo-OPC8-CoA (R07891, EC 2.3.1.16). Catalysed by acetyl-CoA acyltransferase 1: AURDEDRAFT_109803, AURDEDRAFT_110204, AURDEDRAFT_114070.
* OPC6-CoA <=> trans-2-Enoyl-OPC6-CoA. OPC6-CoA + FAD <=> trans-2-Enoyl-OPC6-CoA + FADH2 (R07892, EC 1.3.3.6). Catalysed by acyl-CoA oxidase: AURDEDRAFT_126490, AURDEDRAFT_142427, AURDEDRAFT_92585, AURDEDRAFT_99960.
* 3-Oxo-OPC6-CoA <=> OPC4-CoA. OPC4-CoA + Acetyl-CoA <=> CoA + 3-Oxo-OPC6-CoA (R07895, EC 2.3.1.16). Catalysed by acetyl-CoA acyltransferase 1: AURDEDRAFT_109803, AURDEDRAFT_110204, AURDEDRAFT_114070.
* OPC4-CoA <=> trans-2-Enoyl-OPC4-CoA. OPC4-CoA + FAD <=> trans-2-Enoyl-OPC4-CoA + FADH2 (R07896, EC 1.3.3.6). Catalysed by acyl-CoA oxidase: AURDEDRAFT_126490, AURDEDRAFT_142427, AURDEDRAFT_92585, AURDEDRAFT_99960.
* 3-Oxo-OPC4-CoA <=> (+)-7-Isojasmonic acid CoA. (+)-7-Isojasmonic acid CoA + Acetyl-CoA <=> CoA + 3-Oxo-OPC4-CoA (R07899, EC 2.3.1.16). Catalysed by acetyl-CoA acyltransferase 1: AURDEDRAFT_109803, AURDEDRAFT_110204, AURDEDRAFT_114070.
* L-Phenylalanine <=> trans-Cinnamate. L-Phenylalanine <=> trans-Cinnamate + Ammonia (R00697, EC 4.3.1.24). Catalysed by phenylalanine ammonia-lyase: AURDEDRAFT_113627, AURDEDRAFT_115168, AURDEDRAFT_117508, AURDEDRAFT_73911.
* 4-Coumarate <=> p-Coumaroyl-CoA. ATP + 4-Coumarate + CoA <=> AMP + Diphosphate + p-Coumaroyl-CoA (R01616, EC 6.2.1.12). Catalysed by 4-coumarate--CoA ligase: AURDEDRAFT_111276, AURDEDRAFT_114415.
* Pyruvate <=> Oxaloacetate. ATP + Pyruvate + HCO3- <=> ADP + Orthophosphate + Oxaloacetate (R00344, EC 6.4.1.1). Catalysed by pyruvate carboxylase: AURDEDRAFT_113254.
* Citrate <=> Acetyl-CoA. ATP + Citrate + CoA <=> ADP + Orthophosphate + Acetyl-CoA + Oxaloacetate (R00352, EC 2.3.3.8). Catalysed by ATP citrate (pro-S)-lyase: AURDEDRAFT_110253.
* D-Erythrose 4-phosphate + Glycerone phosphate <=> Sedoheptulose 1,7-bisphosphate. Sedoheptulose 1,7-bisphosphate <=> Glycerone phosphate + D-Erythrose 4-phosphate (R01829, EC 4.1.2.13). Catalysed by fructose-bisphosphate aldolase, class II: AURDEDRAFT_112497.
* Dolichyl phosphate D-mannose + [Protein]-L-serine <=> (Man)1 (Ser/Thr)1. Dolichyl phosphate D-mannose + [Protein]-L-serine <=> Dolichyl phosphate + G13027 (R07620, EC 2.4.1.109). Catalysed by dolichyl-phosphate-mannose-protein mannosyltransferase: AURDEDRAFT_117204, AURDEDRAFT_136381, AURDEDRAFT_54188.
* 5-Oxopentanoate <=> Glutarate. 5-Oxopentanoate + NAD+ + H2O <=> Glutarate + NADH + H+ (R02401, EC 1.2.1.20). Catalysed by succinate-semialdehyde dehydrogenase / glutarate-semialdehyde dehydrogenase: AURDEDRAFT_110448.
* 3-Ketoglutaryl-[acp] methyl ester <=> 3-Hydroxyglutaryl-[acp] methyl ester. 3-Ketoglutaryl-[acp] methyl ester + NADPH + H+ <=> 3-Hydroxyglutaryl-[acp] methyl ester + NADP+ (R10116, EC 1.1.1.100). Catalysed by 3-oxoacyl-[acyl-carrier protein] reductase: AURDEDRAFT_170624.
* 3-Ketopimeloyl-[acp] methyl ester <=> 3-Hydroxypimeloyl-[acp] methyl ester. 3-Ketopimeloyl-[acp] methyl ester + NADPH + H+ <=> 3-Hydroxypimeloyl-[acp] methyl ester + NADP+ (R10120, EC 1.1.1.100). Catalysed by 3-oxoacyl-[acyl-carrier protein] reductase: AURDEDRAFT_170624.
* Uridine <=> alpha-D-Ribose 1-phosphate. Uridine + Orthophosphate <=> Uracil + alpha-D-Ribose 1-phosphate (R01876, EC 2.4.2.3). Catalysed by uridine phosphorylase: AURDEDRAFT_112735.
* 1-Phosphatidyl-D-myo-inositol <=> (GlcNAc)1 (Ino-P)1. UDP-N-acetyl-D-glucosamine + 1-Phosphatidyl-D-myo-inositol <=> UDP + G00143 (R05916, EC 2.4.1.198). Catalysed by phosphatidylinositol N-acetylglucosaminyltransferase subunit A: AURDEDRAFT_141503; phosphatidylinositol N-acetylglucosaminyltransferase subunit P: AURDEDRAFT_57855; dolichol phosphate-mannose biosynthesis regulatory protein: AURDEDRAFT_38235.
* (GlcNAc)1 (Ino-P)1 <=> (GlcN)1 (Ino-P)1. G00143 + H2O <=> G00144 + Acetate (R05917, EC 3.5.1.89). Catalysed by N-acetylglucosaminylphosphatidylinositol deacetylase: AURDEDRAFT_71436.
* (GlcN)1 (Ino-P)1 <=> (GlcN)1 (Ino(acyl)-P)1. G00144 + Palmitoyl-CoA <=> G00145 + CoA (R05918, EC 2.3.-.-). Catalysed by glucosaminylphosphatidylinositol acyltransferase: AURDEDRAFT_82794.
* (GlcN)1 (Ino(acyl)-P)1 <=> (GlcN)1 (Ino(acyl)-P)1 (Man)1. Dolichyl phosphate D-mannose + G00145 <=> Dolichyl phosphate + G00146 (R05919, EC 2.4.1.-). Catalysed by GPI mannosyltransferase 1 subunit M: AURDEDRAFT_89746.
* (GlcN)1 (Ino(acyl)-P)1 (Man)1 <=> (GlcN)1 (Ino(acyl)-P)1 (Man)2. G00146 + Dolichyl phosphate D-mannose <=> G13128 + Dolichyl phosphate (R12350, EC 2.4.1.-). Catalysed by GPI mannosyltransferase 2: AURDEDRAFT_55366.
* (GlcN)1 (Ino(acyl)-P)1 (Man)3 (EtN)1 (P)1 <=> (GlcN)1 (Ino(acyl)-P)1 (Man)3 (EtN)2 (P)2. Phosphatidylethanolamine + G00149 <=> 1,2-Diacyl-sn-glycerol + G13044 (R08107, EC 2.7.-.-). Catalysed by GPI ethanolamine phosphate transferase 2/3 subunit F: AURDEDRAFT_181396; GPI ethanolamine phosphate transferase 3 subunit O: AURDEDRAFT_170654, AURDEDRAFT_187064.
* (GlcN)1 (Ino(acyl)-P)1 (Man)3 (EtN)2 (P)2 <=> (GlcN)1 (Ino(acyl)-P)1 (Man)3 (EtN)3 (P)3. Phosphatidylethanolamine + G13044 <=> 1,2-Diacyl-sn-glycerol + G13152 (R12702, EC 2.7.-.-). Catalysed by GPI ethanolamine phosphate transferase 2/3 subunit F: AURDEDRAFT_181396.
* Xylitol <=> D-Xylulose. Xylitol + NAD+ <=> D-Xylulose + NADH + H+ (R01896, EC 1.1.1.14, 1.1.1.9). Catalysed by L-iditol 2-dehydrogenase: AURDEDRAFT_184845; D-xylulose reductase: AURDEDRAFT_110512, AURDEDRAFT_188788.
* D-Xylulose <=> D-Xylulose 5-phosphate. ATP + D-Xylulose <=> ADP + D-Xylulose 5-phosphate (R01639, EC 2.7.1.17). Catalysed by xylulokinase: AURDEDRAFT_102798, AURDEDRAFT_115754.
* (GlcNAc)4 (Man)3 (Asn)1 <=> (GlcNAc)5 (Man)3 (Asn)1. UDP-N-acetyl-D-glucosamine + G00015 <=> UDP + G00019 (R05986, EC 2.4.1.144). Catalysed by beta-1,4-mannosyl-glycoprotein beta-1,4-N-acetylglucosaminyltransferase: AURDEDRAFT_110193.
* (GlcA)2 (GlcNAc)2 (S)2 <=> (GlcA)2 (GlcNAc)1 (S)2. G13038 + H2O <=> G13039 + N-Acetyl-D-glucosamine (R07816, EC 3.2.1.50). Catalysed by alpha-N-acetylglucosaminidase: AURDEDRAFT_66005.
* 5-Carboxy-2-pentenoyl-CoA <=> (3S)-3-Hydroxyadipyl-CoA. 5-Carboxy-2-pentenoyl-CoA + H2O <=> (3S)-3-Hydroxyadipyl-CoA (R06942, EC 4.2.1.17). Catalysed by enoyl-CoA hydratase: AURDEDRAFT_143741, AURDEDRAFT_89455.
* (3S)-3-Hydroxyadipyl-CoA <=> 3-Oxoadipyl-CoA. (3S)-3-Hydroxyadipyl-CoA + NAD+ <=> 3-Oxoadipyl-CoA + NADH + H+ (R06941, EC 1.1.1.157). Catalysed by 3-hydroxybutyryl-CoA dehydrogenase: AURDEDRAFT_102750.
* Oxaloacetate + Propanoyl-CoA <=> 2-Methylcitrate. 2-Methylcitrate + CoA <=> Propanoyl-CoA + Oxaloacetate + H2O (R00931, EC 2.3.3.5). Catalysed by 2-methylcitrate synthase: AURDEDRAFT_110786.
* 2-Methylcitrate <=> (Z)-But-2-ene-1,2,3-tricarboxylate. 2-Methylcitrate <=> (Z)-But-2-ene-1,2,3-tricarboxylate + H2O (R04424, EC 4.2.1.79). Catalysed by 2-methylcitrate dehydratase: AURDEDRAFT_111220.
* (2S,3R)-3-Hydroxybutane-1,2,3-tricarboxylate <=> Succinate. (2S,3R)-3-Hydroxybutane-1,2,3-tricarboxylate <=> Pyruvate + Succinate (R00409, EC 4.1.3.30). Catalysed by isocitrate/methylisocitrate lyase: AURDEDRAFT_111648, AURDEDRAFT_116065.
* Oxaloacetate <=> L-Aspartate. L-Aspartate + 2-Oxoglutarate <=> Oxaloacetate + L-Glutamate (R00355, EC 2.6.1.1). Catalysed by aspartate aminotransferase, cytoplasmic: AURDEDRAFT_180660; aspartate aminotransferase, mitochondrial: AURDEDRAFT_111475.
* Pyruvate <=> L-Alanine. L-Alanine + 2-Oxoglutarate <=> Pyruvate + L-Glutamate (R00258, EC 2.6.1.2). Catalysed by alanine transaminase: AURDEDRAFT_111540.
* Glycine <=> 5-Aminolevulinate. Succinyl-CoA + Glycine <=> 5-Aminolevulinate + CoA + CO2 (R00830, EC 2.3.1.37). Catalysed by 5-aminolevulinate synthase: AURDEDRAFT_110589.
* Acetate <=> Acetyl phosphate. ATP + Acetate <=> ADP + Acetyl phosphate (R00315, EC 2.7.2.1). Catalysed by acetate kinase: AURDEDRAFT_155970, AURDEDRAFT_156045.
* Acetate <=> Acetyl-CoA. ATP + Acetate + CoA <=> AMP + Diphosphate + Acetyl-CoA (R00235, EC 6.2.1.1). Catalysed by acetyl-CoA synthetase: AURDEDRAFT_115216.
* 2-Amino-3-carboxymuconate semialdehyde <=> 2-Aminomuconate semialdehyde. 2-Amino-3-carboxymuconate semialdehyde <=> 2-Aminomuconate semialdehyde + CO2 (R04323, EC 4.1.1.45). Catalysed by aminocarboxymuconate-semialdehyde decarboxylase: AURDEDRAFT_52451.
* 2-Oxo-3-hydroxy-4-phosphobutanoate <=> O-Phospho-4-hydroxy-L-threonine. O-Phospho-4-hydroxy-L-threonine + 2-Oxoglutarate <=> 2-Oxo-3-hydroxy-4-phosphobutanoate + L-Glutamate (R05085, EC 2.6.1.52). Catalysed by phosphoserine aminotransferase: AURDEDRAFT_110867.
* Pyridoxine phosphate <=> Pyridoxal phosphate. Pyridoxine phosphate + Oxygen <=> Hydrogen peroxide + Pyridoxal phosphate (R00278, EC 1.4.3.5). Catalysed by pyridoxamine 5'-phosphate oxidase: AURDEDRAFT_179630.
* D-Galactonate <=> 2-Dehydro-3-deoxy-D-galactonate. D-Galactonate <=> 2-Dehydro-3-deoxy-D-galactonate + H2O (R03033, EC 4.2.1.6). Catalysed by galactonate dehydratase: AURDEDRAFT_80103.
* L-Tryptophan <=> Tryptamine. L-Tryptophan <=> Tryptamine + CO2 (R00685, EC 4.1.1.105, 4.1.1.28). Catalysed by aromatic-L-amino-acid/L-tryptophan decarboxylase: AURDEDRAFT_162130.
* 2-trans,6-trans-Farnesal <=> Farnesoic acid. 2-trans,6-trans-Farnesal + NAD+ + H2O <=> Farnesoic acid + NADH + H+ (R08146, EC 1.2.1.3). Catalysed by aldehyde dehydrogenase (NAD+): AURDEDRAFT_105334, AURDEDRAFT_112300, AURDEDRAFT_116280, AURDEDRAFT_180223.
* L-Threonine <=> 2-Oxobutanoate. L-Threonine <=> 2-Oxobutanoate + Ammonia (R00996, EC 4.3.1.19). Catalysed by threonine dehydratase: AURDEDRAFT_105999, AURDEDRAFT_115027, AURDEDRAFT_89462; L-serine/L-threonine ammonia-lyase: AURDEDRAFT_184100, AURDEDRAFT_91309.
* (Gal)1 (GlcNAc)2 (S)1 <=> (Gal)1 (GlcNAc)1 (S)1. G13074 + H2O <=> G01391 + N-Acetyl-D-glucosamine (R07809, EC 3.2.1.52). Catalysed by hexosaminidase: AURDEDRAFT_112216, AURDEDRAFT_136453, AURDEDRAFT_86789, AURDEDRAFT_99775.
* (Gal)1 (GlcNAc)2 (S)2 <=> (Gal)1 (GlcNAc)1 (S)1. G13073 + H2O <=> G01391 + N-Acetyl-D-glucosamine 6-sulfate (R07810, EC 3.2.1.52). Catalysed by hexosaminidase: AURDEDRAFT_112216, AURDEDRAFT_136453, AURDEDRAFT_86789, AURDEDRAFT_99775.
* L-Cystathionine <=> L-Cysteine. L-Cystathionine + H2O <=> L-Cysteine + Ammonia + 2-Oxobutanoate (R01001, EC 4.4.1.1). Catalysed by cystathionine gamma-lyase: AURDEDRAFT_111724.
* L-Tyrosine <=> Tyramine. L-Tyrosine <=> Tyramine + CO2 (R00736, EC 4.1.1.28). Catalysed by aromatic-L-amino-acid/L-tryptophan decarboxylase: AURDEDRAFT_162130.
* Ammonia <=> L-Glutamine. ATP + L-Glutamate + Ammonia <=> ADP + Orthophosphate + L-Glutamine (R00253, EC 6.3.1.2). Catalysed by glutamine synthetase: AURDEDRAFT_110420, AURDEDRAFT_65485.
* (2R)-3-Sulfolactate <=> 3-Sulfopyruvate. (2R)-3-Sulfolactate + NAD+ <=> 3-Sulfopyruvate + NADH + H+ (R07136, EC 1.1.1.37). Catalysed by malate dehydrogenase: AURDEDRAFT_117202, AURDEDRAFT_174727.
* Homogentisate <=> 4-Maleylacetoacetate. Homogentisate + Oxygen <=> 4-Maleylacetoacetate (R02519, EC 1.13.11.5). Catalysed by homogentisate 1,2-dioxygenase: AURDEDRAFT_158980, AURDEDRAFT_158981.
* 3-Aminopropanal <=> beta-Alanine. 3-Aminopropanal + NAD+ + H2O <=> beta-Alanine + NADH + H+ (R00904, EC 1.2.1.3). Catalysed by aldehyde dehydrogenase (NAD+): AURDEDRAFT_105334, AURDEDRAFT_112300, AURDEDRAFT_116280, AURDEDRAFT_180223; aldehyde dehydrogenase family 7 member A1: AURDEDRAFT_82786.
* 8-Amino-7-(carboxyamino)nonanoate <=> Dethiobiotin. 8-Amino-7-(carboxyamino)nonanoate + ATP <=> Dethiobiotin + ADP + Orthophosphate (R12934, EC 6.3.3.3). Catalysed by bifunctional dethiobiotin synthetase / spermidine---8-amino-7-oxononanoate transaminase: AURDEDRAFT_100686.
* N-Acetyl-alpha-D-galactosamine 1-phosphate <=> UDP-N-acetyl-D-galactosamine. UTP + N-Acetyl-alpha-D-galactosamine 1-phosphate <=> Diphosphate + UDP-N-acetyl-D-galactosamine (R10183, EC 2.7.7.83). Catalysed by UDP-N-acetylglucosamine/UDP-N-acetylgalactosamine diphosphorylase: AURDEDRAFT_79457.
* 1D-myo-Inositol 3-phosphate <=> myo-Inositol. 1D-myo-Inositol 3-phosphate + H2O <=> myo-Inositol + Orthophosphate (R01187, EC 3.1.3.25). Catalysed by myo-inositol-1(or 4)-monophosphatase: AURDEDRAFT_110055.
* Glycerone <=> Glycerone phosphate. ATP + Glycerone <=> ADP + Glycerone phosphate (R01011, EC 2.7.1.29). Catalysed by triose/dihydroxyacetone kinase / FAD-AMP lyase (cyclizing): AURDEDRAFT_144277.
* N4-Acetylaminobutanal <=> 4-Acetamidobutanoate. N4-Acetylaminobutanal + NAD+ + H2O <=> 4-Acetamidobutanoate + NADH + H+ (R05050, EC 1.2.1.3). Catalysed by aldehyde dehydrogenase (NAD+): AURDEDRAFT_105334, AURDEDRAFT_112300, AURDEDRAFT_116280, AURDEDRAFT_180223; aldehyde dehydrogenase family 7 member A1: AURDEDRAFT_82786.
* 5-Hydroxy-L-tryptophan <=> Serotonin. 5-Hydroxy-L-tryptophan <=> Serotonin + CO2 (R02701, EC 4.1.1.28). Catalysed by aromatic-L-amino-acid/L-tryptophan decarboxylase: AURDEDRAFT_162130.
* L-Glutamate <=> L-Glutamyl 5-phosphate. ATP + L-Glutamate <=> ADP + L-Glutamyl 5-phosphate (R00239, EC 2.7.2.11). Catalysed by glutamate 5-kinase: AURDEDRAFT_60378.
* (S)-Malate <=> Pyruvate + CO2. (S)-Malate + NADP+ <=> Pyruvate + CO2 + NADPH + H+ (R00216, EC 1.1.1.40). Catalysed by malate dehydrogenase (oxaloacetate-decarboxylating)(NADP+): AURDEDRAFT_137290.
* D-erythro-3-Methylmalate <=> 2-Oxobutanoate. 2-Oxobutanoate + CO2 + NADH + H+ <=> D-erythro-3-Methylmalate + NAD+ (R00994, EC 1.1.1.85). Catalysed by 3-isopropylmalate dehydrogenase: AURDEDRAFT_110642.
* [Lipoyl-carrier protein E2]-N6-octanoyl-L-lysine <=> Enzyme N6-(dihydrolipoyl)lysine. [Lipoyl-carrier protein E2]-N6-octanoyl-L-lysine + [Fe-S] cluster scaffold protein carrying a [4Fe-4S]2+ cluster + 2 S-Adenosyl-L-methionine + 2 Reduced [2Fe-2S] ferredoxin + 8 H+ <=> Enzyme N6-(dihydrolipoyl)lysine + [Fe-S] cluster scaffold protein + 2 Hydrogen sulfide + 4 Fe2+ + 2 L-Methionine + 2 5'-Deoxyadenosine + 2 Oxidized [2Fe-2S] ferredoxin (R12423, EC 2.8.1.8). Catalysed by lipoyl synthase: AURDEDRAFT_103476.
* 2,5-Dioxopentanoate <=> 2-Oxoglutarate. 2,5-Dioxopentanoate + NADP+ + H2O <=> 2-Oxoglutarate + NADPH + H+ (R00264, EC 1.2.1.3). Catalysed by aldehyde dehydrogenase (NAD+): AURDEDRAFT_105334, AURDEDRAFT_112300, AURDEDRAFT_116280, AURDEDRAFT_180223.
* 5-(2-Hydroxyethyl)-4-methylthiazole <=> 4-Methyl-5-(2-phosphooxyethyl)thiazole. ATP + 5-(2-Hydroxyethyl)-4-methylthiazole <=> ADP + 4-Methyl-5-(2-phosphooxyethyl)thiazole (R04448, EC 2.7.1.50). Catalysed by thiamine-phosphate diphosphorylase / hydroxyethylthiazole kinase: AURDEDRAFT_55599.
* 4-Amino-5-hydroxymethyl-2-methylpyrimidine <=> 4-Amino-2-methyl-5-(phosphooxymethyl)pyrimidine. ATP + 4-Amino-5-hydroxymethyl-2-methylpyrimidine <=> ADP + 4-Amino-2-methyl-5-(phosphooxymethyl)pyrimidine (R03471, EC 2.7.1.49). Catalysed by hydroxymethylpyrimidine/phosphomethylpyrimidine kinase / thiaminase: AURDEDRAFT_136012.
* 4-Amino-5-hydroxymethyl-2-methylpyrimidine diphosphate + 4-Methyl-5-(2-phosphooxyethyl)thiazole <=> Thiamin monophosphate. 4-Amino-5-hydroxymethyl-2-methylpyrimidine diphosphate + 4-Methyl-5-(2-phosphooxyethyl)thiazole <=> Diphosphate + Thiamin monophosphate (R03223, EC 2.5.1.3). Catalysed by thiamine-phosphate diphosphorylase / hydroxyethylthiazole kinase: AURDEDRAFT_55599.
* Torulene <=> 4'-Apo-beta,psi-caroten-4'-al. Torulene + Oxygen <=> 4'-Apo-beta,psi-caroten-4'-al + 3-Methyl-2-butenal (R09782, EC 1.13.11.59). Catalysed by torulene dioxygenase: AURDEDRAFT_109597, AURDEDRAFT_144567, AURDEDRAFT_93828.
* Phenylpyruvate <=> L-Phenylalanine. L-Phenylalanine + 2-Oxoglutarate <=> Phenylpyruvate + L-Glutamate (R00694, EC 2.6.1.1, 2.6.1.5, 2.6.1.57, 2.6.1.9). Catalysed by histidinol-phosphate aminotransferase: AURDEDRAFT_92770; aromatic amino acid aminotransferase I / 2-aminoadipate transaminase: AURDEDRAFT_114554, AURDEDRAFT_116968, AURDEDRAFT_130695, AURDEDRAFT_147363, AURDEDRAFT_54486, AURDEDRAFT_75410, AURDEDRAFT_93142; aspartate aminotransferase, cytoplasmic: AURDEDRAFT_180660; aspartate aminotransferase, mitochondrial: AURDEDRAFT_111475.
* L-Glutamate 5-semialdehyde <=> L-Glutamate. L-Glutamate 5-semialdehyde + NADP+ + H2O <=> L-Glutamate + NADPH + H+ (R13148, EC 1.2.1.88). Catalysed by 1-pyrroline-5-carboxylate dehydrogenase: AURDEDRAFT_92989.
* UDP-glucuronate <=> UDP-D-xylose. UDP-glucuronate <=> UDP-D-xylose + CO2 (R01384, EC 4.1.1.35). Catalysed by UDP-glucuronate decarboxylase: AURDEDRAFT_110732.
* myo-Inositol <=> D-Glucuronate. myo-Inositol + Oxygen <=> D-Glucuronate + H2O (R01184, EC 1.13.99.1). Catalysed by inositol oxygenase: AURDEDRAFT_137273.
* O-Acetyl-L-serine + Hydrogen sulfide <=> L-Cysteine. O-Acetyl-L-serine + Hydrogen sulfide <=> L-Cysteine + Acetate (R00897, EC 2.5.1.47). Catalysed by cysteine synthase: AURDEDRAFT_111095, AURDEDRAFT_187873; O-acetylhomoserine/O-acetylserine sulfhydrylase: AURDEDRAFT_116548.
* L-Ornithine <=> Putrescine. L-Ornithine <=> Putrescine + CO2 (R00670, EC 4.1.1.17). Catalysed by ornithine decarboxylase: AURDEDRAFT_59007.
* Betaine aldehyde <=> Betaine. Betaine aldehyde + NAD+ + H2O <=> Betaine + NADH + 2 H+ (R02565, EC 1.2.1.8). Catalysed by aldehyde dehydrogenase family 7 member A1: AURDEDRAFT_82786.
* Betaine aldehyde <=> Betaine. Betaine aldehyde + NADP+ + H2O <=> Betaine + NADPH + 2 H+ (R02566, EC 1.2.1.8). Catalysed by aldehyde dehydrogenase family 7 member A1: AURDEDRAFT_82786.
* Hexadecanoic acid <=> Palmitoyl-CoA. ATP + Hexadecanoic acid + CoA <=> AMP + Palmitoyl-CoA + Diphosphate (R01280, EC 6.2.1.3). Catalysed by long-chain-fatty-acid---CoA ligase: AURDEDRAFT_114385, AURDEDRAFT_114490, AURDEDRAFT_133762.
* Ubiquinone + NADH + H+ => Ubiquinol + NAD+. Ubiquinone + NADH + H+ + 4 H+ <=> Ubiquinol + NAD+ + 4 H+ (R11945, EC 7.1.1.2). Catalysed by NADH dehydrogenase (ubiquinone) Fe-S protein 1: AURDEDRAFT_111451; NADH dehydrogenase (ubiquinone) Fe-S protein 2: AURDEDRAFT_179456; NADH dehydrogenase (ubiquinone) Fe-S protein 3: AURDEDRAFT_179220; NADH dehydrogenase (ubiquinone) Fe-S protein 7: AURDEDRAFT_114948, AURDEDRAFT_115900, AURDEDRAFT_47378; NADH dehydrogenase (ubiquinone) Fe-S protein 8: AURDEDRAFT_133578; NADH dehydrogenase (ubiquinone) flavoprotein 1: AURDEDRAFT_175320; NADH dehydrogenase (ubiquinone) flavoprotein 2: AURDEDRAFT_180503.
* Ubiquinone + Succinate <=> Ubiquinol + Fumarate (R13223, EC 1.3.5.1). Catalysed by succinate dehydrogenase (ubiquinone) flavoprotein subunit: AURDEDRAFT_111947; succinate dehydrogenase (ubiquinone) iron-sulfur subunit: AURDEDRAFT_115303.
* D-Ribose 5-phosphate <=> 5-Phospho-alpha-D-ribose 1-diphosphate. ATP + D-Ribose 5-phosphate <=> AMP + 5-Phospho-alpha-D-ribose 1-diphosphate (R01049, EC 2.7.6.1). Catalysed by ribose-phosphate pyrophosphokinase: AURDEDRAFT_112823, AURDEDRAFT_113390.
* (Glc)3 (GlcNAc)2 (Man)9 (PP-Dol)1 + Protein asparagine <=> Dolichyl diphosphate + (Glc)3 (GlcNAc)2 (Man)9 (Asn)1. Protein asparagine + G00008 <=> Dolichyl diphosphate + G00009 (R05976, EC 2.4.99.18). Catalysed by dolichyl-diphosphooligosaccharide---protein glycosyltransferase: AURDEDRAFT_113052; dolichyl-diphosphooligosaccharide---protein glycosyltransferase subunit 1 (ribophorin I): AURDEDRAFT_109722; dolichyl-diphosphooligosaccharide---protein glycosyltransferase subunit 2 (ribophorin II): AURDEDRAFT_111834; dolichyl-diphosphooligosaccharide---protein glycosyltransferase subunit DAD1/OST2: AURDEDRAFT_80575; dolichyl-diphosphooligosaccharide---protein glycosyltransferase subunit 3/6: AURDEDRAFT_110793; dolichyl-diphosphooligosaccharide---protein glycosyltransferase subunit DDOST/WBP1: AURDEDRAFT_113831.
* ADP + Orthophosphate <=> ATP + H2O. ATP + H2O <=> ADP + Orthophosphate (R00086, EC 3.6.1.5). Catalysed by Golgi apyrase: AURDEDRAFT_180697.
* D-Ribose 5-phosphate + D-Glyceraldehyde 3-phosphate + L-Glutamine <=> Pyridoxal phosphate. D-Ribose 5-phosphate + D-Glyceraldehyde 3-phosphate + L-Glutamine <=> Pyridoxal phosphate + L-Glutamate + 3 H2O + Orthophosphate (R10089, EC 4.3.3.6). Catalysed by pyridoxal 5'-phosphate synthase pdxS subunit: AURDEDRAFT_114382; pyridoxal 5'-phosphate synthase pdxT subunit: AURDEDRAFT_110002.
* Anhydromevalonyl-CoA + N5-Hydroxy-L-ornithine <=> N5-Anhydromevalonyl-N5-hydroxy-L-ornithine. N5-Hydroxy-L-ornithine + Anhydromevalonyl-CoA <=> N5-Anhydromevalonyl-N5-hydroxy-L-ornithine + CoA (R13753, EC 2.3.1.-). Catalysed by N5-hydroxy-L-ornithine N5-transacylase: AURDEDRAFT_117216.
* N5-Acetyl-N5-hydroxy-L-ornithine <=> Ferricrocin. 3 N5-Acetyl-N5-hydroxy-L-ornithine + 2 Glycine + L-Serine <=> Ferricrocin (R13750). Catalysed by ferricrocin synthase: AURDEDRAFT_176922, AURDEDRAFT_188554.
* 3-Oxostearoyl-[acp] <=> (3R)-3-Hydroxyoctadecanoyl-[acyl-carrier protein]. 3-Oxostearoyl-[acp] + NADPH + H+ <=> (3R)-3-Hydroxyoctadecanoyl-[acyl-carrier protein] + NADP+ (R07763, EC 1.1.1.100). Catalysed by 3-oxoacyl-[acyl-carrier protein] reductase: AURDEDRAFT_170624.
